# beta-Alanine metabolism - Janthinobacterium sp. 17J80-10
KEGG pathway jaj00410
Organism: Janthinobacterium sp. 17J80-10 (Prokaryotes > Bacteria > Betaproteobacteria > Janthinobacterium)
Genes are placed on KEGG's reference pathway by orthology. The organism may not use every step.
Class: Metabolism > Metabolism of other amino acids

## Reactions
  Propenoyl-CoA <=> 3-Hydroxypropionyl-CoA. 3-Hydroxypropionyl-CoA <=> Propenoyl-CoA + H2O (R03045, EC 4.2.1.17). Catalysed by enoyl-CoA hydratase: EKL02_17340.
  3-Oxopropanoate => Acetyl-CoA. 3-Oxopropanoate + CoA + NAD+ <=> Acetyl-CoA + CO2 + NADH + H+ (R00705, EC 1.2.1.18, 1.2.1.27). Catalysed by malonate-semialdehyde dehydrogenase (acetylating) / methylmalonate-semialdehyde dehydrogenase: EKL02_01150, EKL02_11100.
  3-Oxopropanoate => Acetyl-CoA. 3-Oxopropanoate + CoA + NADP+ <=> Acetyl-CoA + CO2 + NADPH + H+ (R00706, EC 1.2.1.18). Catalysed by malonate-semialdehyde dehydrogenase (acetylating) / methylmalonate-semialdehyde dehydrogenase: EKL02_01150, EKL02_11100.
  3-Oxopropanoate <=> beta-Alanine. L-Alanine + 3-Oxopropanoate <=> Pyruvate + beta-Alanine (R00907, EC 2.6.1.18). Catalysed by beta-alanine--pyruvate transaminase: EKL02_07385.
  beta-Alanine => Pantothenate. ATP + (R)-Pantoate + beta-Alanine <=> AMP + Diphosphate + Pantothenate (R02473, EC 6.3.2.1). Catalysed by pantoate--beta-alanine ligase: EKL02_08345.
  L-Aspartate => beta-Alanine. L-Aspartate <=> beta-Alanine + CO2 (R00489, EC 4.1.1.11). Catalysed by aspartate 1-decarboxylase: EKL02_16595.
